Model Exported from COBRA Toolbox (emilpaulitz/PCM): MetaCyc:3,8-divinyl-chlorophyllide a biosynthesis I (aerobic, light-dependent)
Organism: an organism or community that the file does not name
6 reactions and 6 genes.

1. magnesium-protoporphyrin IX monomethyl ester (oxidative) cyclase, EC 1.14.13.81
   Nicotinamide adenine dinucleotide phosphate - reduced + O2, oxygen + H+, proton + 13(1)-Hydroxy-magnesium-protoporphyrin IX 13-monomethyl ester + 1.24699 prot_G00928 → 2 H2O, water + Nicotinamide adenine dinucleotide phosphate + 13(1)-Oxo-magnesium-protoporphyrin IX 13-monomethyl ester  (chloroplast)
   Genes: ATws_4_3G52080

2. uroporphyrinogen III decarboxylase d0, EC 4.1.1.37
   4 H+, proton + Uroporphyrinogen_III + 31.9444 prot_G00515 → Coproporphyrinogen_III + 4 CO2, carbon dioxide  (chloroplast)
   Genes: ATws_4_2G39060

3. coproporphyrinogen III oxidase d0, EC 1.3.3.3
   O2, oxygen + 2 H+, proton + Coproporphyrinogen_III + 0.639149 prot_G00269 → 2 H2O, water + Protoporphyrinogen_IX + 2 CO2, carbon dioxide  (chloroplast)
   Genes: ATws_4_1G12430

4. protoporphyrinogen-IX:oxygen oxidoreductase, EC 1.3.3.4
   3 O2, oxygen + Protoporphyrinogen_IX + 2.22153 prot_G00998 → 3 Hydrogen peroxide + Protoporphyrin  (chloroplast)
   Genes: ATws_4_4G12190

5. coproporphyrinogen III oxidase d0, EC 1.3.3.3
   O2, oxygen + 2 H+, proton + Coproporphyrinogen_III + 0.59342 prot_G00990 → 2 H2O, water + Protoporphyrinogen_IX + 2 CO2, carbon dioxide  (chloroplast)
   Genes: ATws_4_4G13810

6. uroporphyrinogen III decarboxylase d0, EC 4.1.1.37
   4 H+, proton + Uroporphyrinogen_III + 33.8906 prot_G00867 → Coproporphyrinogen_III + 4 CO2, carbon dioxide  (chloroplast)
   Genes: ATws_4_3G23990